One subsystem of bin31_IDBA_re-assembly_contigs.fa_assembly.RAST.mdl (vicru93/Community-scale-metabolic-modelling-in-AD), a genome-scale metabolic model of an organism or community that the file does not name: 6 reactions and 9 genes.
The model file names no subsystems; reactions are grouped by the subsystem or pathway that their identifiers have in BiGG, VMH, KEGG or MetaCyc, so a group may be only a fragment of its pathway.

1. Maltose alpha-D-glucosylmutase, EC 5.4.99.16
   Maltose <-> TRHL  (cytosol)
   Genes: bin31_IDBA_re-assembly_contigs.fa_assembly.RAST.CDS.1937

2. ATP:alpha-D-glucose-1-phosphate adenylyltransferase, EC 2.7.7.27
   ATP + Glucose-1-phosphate -> PPi + ADPglucose  (cytosol)
   Genes: bin31_IDBA_re-assembly_contigs.fa_assembly.RAST.CDS.1667_mRNA and bin31_IDBA_re-assembly_contigs.fa_assembly.RAST.CDS.1667

3. Trehalose-6-phosphate phosphohydrolase, EC 3.1.3.12
   H2O + Trehalose 6-phosphate -> Phosphate + TRHL  (cytosol)
   Genes: bin31_IDBA_re-assembly_contigs.fa_assembly.RAST.CDS.2132_mRNA and bin31_IDBA_re-assembly_contigs.fa_assembly.RAST.CDS.288_mRNA and bin31_IDBA_re-assembly_contigs.fa_assembly.RAST.CDS.288 and bin31_IDBA_re-assembly_contigs.fa_assembly.RAST.CDS.2132

4. Amylomaltase (maltotriose), EC 4.2.1.131, 2.4.1.8, 3.2.1.20, 2.4.1.25
   Maltose + Amylotriose <-> D-Glucose + Maltotetraose  (cytosol)
   Genes: bin31_IDBA_re-assembly_contigs.fa_assembly.RAST.CDS.1486_mRNA and bin31_IDBA_re-assembly_contigs.fa_assembly.RAST.CDS.1486

5. Amylomaltase (maltotetraose), EC 4.2.1.131, 2.4.1.8, 3.2.1.20, 2.4.1.25
   Maltose + Maltotetraose <-> D-Glucose + Maltopentaose  (cytosol)
   Genes: bin31_IDBA_re-assembly_contigs.fa_assembly.RAST.CDS.1486_mRNA and bin31_IDBA_re-assembly_contigs.fa_assembly.RAST.CDS.1486

6. Amylomaltase (maltopentaose), EC 4.2.1.131, 2.4.1.8, 3.2.1.20, 2.4.1.25
   Maltose + Maltopentaose <-> D-Glucose + Maltohexaose  (cytosol)
   Genes: bin31_IDBA_re-assembly_contigs.fa_assembly.RAST.CDS.1486_mRNA and bin31_IDBA_re-assembly_contigs.fa_assembly.RAST.CDS.1486

Subsystem: Starch and sucrose metabolism